Murein Recycling in an organism or community that the file does not name
Subsystem of conversion (BioSystemsUM/merlinv4_paper), a genome-scale metabolic model of an organism or community that the file does not name. It holds 28 reactions and 13 genes.
The model file names no subsystems; reactions are grouped by the subsystem or pathway that their identifiers have in BiGG, VMH, KEGG or MetaCyc, so a group may be only a fragment of its pathway.

1. H2OH2O+Threedisacharidelinkedmureinunits(tetrapeptidecrosslinkedtetrapeptide(A2pm->D-ala)&tetrapeptidecorsslinkedtetrapeptide(A2pm->D-ala))(middleofchain)=>Threedisacharidelinkedmureinunits(tetrapeptidecrosslinkedtetrapeptide(A2pm->D-ala),oneuncrosslinkedtetrapaptide)(middleofchain) (MDDEP4pp)
   H2O H2O_H2O + Three disacharide linked murein units (tetrapeptide crosslinked tetrapeptide (A2pm->D-ala) & tetrapeptide corsslinked tetrapeptide (A2pm->D-ala)) (middle of chain)_C111H167N21O58 -> Three disacharide linked murein units (tetrapeptide crosslinked tetrapeptide (A2pm->D-ala), one uncrosslinked tetrapaptide) (middle of chain)_C111H169N21O59  (3)
   Genes: SYNPCC7942_RS00700

2. Threedisacharidelinkedmureinunits(tetrapeptidecrosslinkedtetrapeptide(A2pm->D-ala),oneuncrosslinkedtetrapaptide)(middleofchain)=>N-Acetyl-D-glucosamine(anhydrous)N-Acetylmuramyl-tetrapeptide+Twodisacharidelinkedmureinunits,tetrapeptidecorsslinkedtetrapeptide(A2pm->D-ala)(middleofchain) (MLTGY4pp)
   Three disacharide linked murein units (tetrapeptide crosslinked tetrapeptide (A2pm->D-ala), one uncrosslinked tetrapaptide) (middle of chain)_C111H169N21O59 -> N-Acetyl-D-glucosamine(anhydrous)N-Acetylmuramyl-tetrapeptide_C37H57N7O20 + Two disacharide linked murein units, tetrapeptide corsslinked tetrapeptide (A2pm->D-ala) (middle of chain)_C74H112N14O39  (3)
   Genes: SYNPCC7942_RS02000

3. N-Acetyl-D-glucosamine(anhydrous)N-Acetylmuramyl-tetrapeptide+H2OH2O=>N-Acetyl-D-glucosamine(anhydrous)N-Acetylmuramicacid+L-alanine-D-glutamate-meso-2,6-diaminoheptanedioate-D-alanine (AGM4PApp)
   H2O H2O_H2O + N-Acetyl-D-glucosamine(anhydrous)N-Acetylmuramyl-tetrapeptide_C37H57N7O20 -> L-alanine-D-glutamate-meso-2,6-diaminoheptanedioate-D-alanine_C18H30N5O9 + N-Acetyl-D-glucosamine(anhydrous)N-Acetylmuramic acid_C19H29N2O12  (3)
   Genes: SYNPCC7942_RS10825

4. Twodisacharidelinkedmureinunits,tetrapeptidecorsslinkedtetrapeptide(A2pm->D-ala)(middleofchain)+H2OH2O=>Twolinkeddisacharidetetrapeptidemureinunits(uncrosslinked,middleofchain) (MDDEP1pp)
   H2O H2O_H2O + Two disacharide linked murein units, tetrapeptide corsslinked tetrapeptide (A2pm->D-ala) (middle of chain)_C74H112N14O39 -> Two linked disacharide tetrapeptide murein units (uncrosslinked, middle of chain)_C74H114N14O40  (3)
   Genes: SYNPCC7942_RS00700

5. Twolinkeddisacharidetetrapeptidemureinunits(uncrosslinked,middleofchain)=>N-Acetyl-D-glucosamine(anhydrous)N-Acetylmuramyl-tetrapeptide (MLTGY1pp)
   Two linked disacharide tetrapeptide murein units (uncrosslinked, middle of chain)_C74H114N14O40 -> 2 N-Acetyl-D-glucosamine(anhydrous)N-Acetylmuramyl-tetrapeptide_C37H57N7O20  (3)
   Genes: SYNPCC7942_RS02000

6. N-Acetyl-D-glucosamine(anhydrous)N-Acetylmuramyl-tetrapeptide+H2OH2O=>D-Alanine+N-Acetyl-D-glucosamine(anhydrous)N-Acetylmuramyl-tripeptide (AGM4PCP)
   H2O H2O_H2O + N-Acetyl-D-glucosamine(anhydrous)N-Acetylmuramyl-tetrapeptide_C37H57N7O20 -> D-Alanine_C3H7NO2 + N-Acetyl-D-glucosamine(anhydrous)N-Acetylmuramyl-tripeptide_C34H52N6O19  (4)
   Genes: SYNPCC7942_RS09960

7. H2OH2O+N-Acetyl-D-glucosamine(anhydrous)N-Acetylmuramyl-tripeptide=>N-Acetyl-D-glucosamine+1,6-anhydrous-N-Acetylmuramyl-tripeptide (AGM3PH)
   H2O H2O_H2O + N-Acetyl-D-glucosamine(anhydrous)N-Acetylmuramyl-tripeptide_C34H52N6O19 -> 1,6-anhydrous-N-Acetylmuramyl-tripeptide_C26H39N5O14 + N-Acetyl-D-glucosamine_C8H15NO6  (4)
   Genes: SYNPCC7942_RS01800

8. ATPC10H12N5O13P3+N-Acetyl-D-glucosamine=>N-Acetyl-D-glucosamine6-phosphate+H++ADPC10H12N5O10P2 (ACGAMK), EC 2.7.1.59
   ATP C10H12N5O13P3_C10H12N5O13P3 + N-Acetyl-D-glucosamine_C8H15NO6 -> ADP C10H12N5O10P2_C10H12N5O10P2 + H+_H + N-Acetyl-D-glucosamine 6-phosphate_C8H14NO9P  (4)
   Genes: SYNPCC7942_RS10700

9. 1,6-anhydrous-N-Acetylmuramyl-tripeptide+H2OH2O=>1,6-anhydrous-N-Acetylmuramate+L-alanine-D-glutamate-meso-2,6-diaminoheptanedioate (AM3PA)
   H2O H2O_H2O + 1,6-anhydrous-N-Acetylmuramyl-tripeptide_C26H39N5O14 -> 1,6-anhydrous-N-Acetylmuramate_C11H16NO7 + L-alanine-D-glutamate-meso-2,6-diaminoheptanedioate_C15H25N4O8  (4)
   Genes: SYNPCC7942_RS11990

10. H2OH2O+L-alanine-D-glutamate-meso-2,6-diaminoheptanedioate=>L-alanine-D-glutamate+Meso-2,6-Diaminoheptanedioate (LADGMDH)
   H2O H2O_H2O + L-alanine-D-glutamate-meso-2,6-diaminoheptanedioate_C15H25N4O8 -> L-alanine-D-glutamate_C8H13N2O5 + Meso-2,6-Diaminoheptanedioate_C7H14N2O4  (4)
   Genes: SYNPCC7942_RS08075

11. L-alanine-D-glutamate<=>L-alanine-L-glutamate (ALAGLUE), EC 5.1.1.20
   L-alanine-D-glutamate_C8H13N2O5 <-> L-alanine-L-glutamate_C8H13N2O5  (4)
   Genes: SYNPCC7942_RS12060

12. L-alanine-L-glutamate+H2OH2O=>L-Alanine+L-Glutamate (LALGP), EC 3.4.13.18
   H2O H2O_H2O + L-alanine-L-glutamate_C8H13N2O5 -> L-Alanine_C3H7NO2 + L-Glutamate_C5H8NO4  (4)
   Genes: Synpcc7942_1971

13. ATPC10H12N5O13P3+L-alanine-D-glutamate-meso-2,6-diaminoheptanedioate+UDP-N-acetylmuramate=>H++Phosphate+ADPC10H12N5O10P2+UDP-N-acetylmuramoyl-L-alanyl-D-gamma-glutamyl-meso-2,6-diaminopimelate (UM3PL)
   ATP C10H12N5O13P3_C10H12N5O13P3 + UDP-N-acetylmuramate_C20H28N3O19P2 + L-alanine-D-glutamate-meso-2,6-diaminoheptanedioate_C15H25N4O8 -> Phosphate_HO4P + UDP-N-acetylmuramoyl-L-alanyl-D-gamma-glutamyl-meso-2,6-diaminopimelate_C35H51N7O26P2 + ADP C10H12N5O10P2_C10H12N5O10P2 + H+_H  (4)
   Genes: SYNPCC7942_RS08860

14. ATPC10H12N5O13P3+1,6-anhydrous-N-Acetylmuramate+H2OH2O=>H++N-acetylmuramate6-phosphate+ADPC10H12N5O10P2 (ANHMK)
   H2O H2O_H2O + ATP C10H12N5O13P3_C10H12N5O13P3 + 1,6-anhydrous-N-Acetylmuramate_C11H16NO7 -> N-acetylmuramate 6-phosphate_C11H17NO11P + ADP C10H12N5O10P2_C10H12N5O10P2 + H+_H  (4)
   Genes: SYNPCC7942_RS05610

15. H2OH2O+Twodisacharidelinkedmureinunits,tripeptidecrosslinkedtetrapeptide(A2pm->D-ala)(middleofchain)=>Twolinkeddisacharidetetrapeptideandtripeptidemureinunits(uncrosslinked,middleofchain) (MDDEP2pp)
   H2O H2O_H2O + Two disacharide linked murein units, tripeptide crosslinked tetrapeptide (A2pm->D-ala) (middle of chain)_C71H107N13O38 -> Two linked disacharide tetrapeptide and tripeptide murein units (uncrosslinked, middle of chain)_C71H109N13O39  (3)
   Genes: SYNPCC7942_RS00700

16. Twolinkeddisacharidetetrapeptideandtripeptidemureinunits(uncrosslinked,middleofchain)=>N-Acetyl-D-glucosamine(anhydrous)N-Acetylmuramyl-tetrapeptide+N-Acetyl-D-glucosamine(anhydrous)N-Acetylmuramyl-tripeptide (MLTGY2pp)
   Two linked disacharide tetrapeptide and tripeptide murein units (uncrosslinked, middle of chain)_C71H109N13O39 -> N-Acetyl-D-glucosamine(anhydrous)N-Acetylmuramyl-tripeptide_C34H52N6O19 + N-Acetyl-D-glucosamine(anhydrous)N-Acetylmuramyl-tetrapeptide_C37H57N7O20  (3)
   Genes: SYNPCC7942_RS02000

17. N-Acetyl-D-glucosamine(anhydrous)N-Acetylmuramyl-tripeptide+H2OH2O=>N-Acetyl-D-glucosamine(anhydrous)N-Acetylmuramicacid+L-alanine-D-glutamate-meso-2,6-diaminoheptanedioate (AGM3PApp)
   H2O H2O_H2O + N-Acetyl-D-glucosamine(anhydrous)N-Acetylmuramyl-tripeptide_C34H52N6O19 -> L-alanine-D-glutamate-meso-2,6-diaminoheptanedioate_C15H25N4O8 + N-Acetyl-D-glucosamine(anhydrous)N-Acetylmuramic acid_C19H29N2O12  (3)
   Genes: SYNPCC7942_RS10825

18. Twodisacharidelinkedmureinunits,pentapeptidecrosslinkedtetrapeptide(A2pm->D-ala)(middleofchain)+H2OH2O=>Twolinkeddisacharidepentapeptideandtetrapeptidemureinunits(uncrosslinked,middleofchain) (MDDEP3pp)
   H2O H2O_H2O + Two disacharide linked murein units, pentapeptide crosslinked tetrapeptide (A2pm->D-ala) (middle of chain)_C77H117N15O40 -> Two linked disacharide pentapeptide and tetrapeptide murein units (uncrosslinked, middle of chain)_C77H119N15O41  (3)
   Genes: SYNPCC7942_RS00700

19. Twolinkeddisacharidetripeptidemureinunits(uncrosslinked,middleofchain)=>N-Acetyl-D-glucosamine(anhydrous)N-Acetylmuramyl-tripeptide (MLTGY3pp)
   Two linked disacharide tripeptide murein units (uncrosslinked, middle of chain)_C68H104N12O38 -> 2 N-Acetyl-D-glucosamine(anhydrous)N-Acetylmuramyl-tripeptide_C34H52N6O19  (3)
   Genes: SYNPCC7942_RS02000

20. N-Acetyl-D-glucosamine(anhydrous)N-Acetylmuramyl-tetrapeptide+H2OH2O=>N-Acetyl-D-glucosamine(anhydrous)N-Acetylmuramicacid+L-alanine-D-glutamate-meso-2,6-diaminoheptanedioate-D-alanine (AGM4PA)
   H2O H2O_H2O + N-Acetyl-D-glucosamine(anhydrous)N-Acetylmuramyl-tetrapeptide_C37H57N7O20 -> L-alanine-D-glutamate-meso-2,6-diaminoheptanedioate-D-alanine_C18H30N5O9 + N-Acetyl-D-glucosamine(anhydrous)N-Acetylmuramic acid_C19H29N2O12  (4)
   Genes: SYNPCC7942_RS11990

21. ATPC10H12N5O13P3+UDP-N-acetylmuramate+L-alanine-D-glutamate-meso-2,6-diaminoheptanedioate-D-alanine=>UDP-N-acetylmuramoyl-L-alanyl-D-gamma-glutamyl-meso-2,6-diaminopimelate-D-alanine+H++Phosphate+ADPC10H12N5O10P2 (UM4PL)
   ATP C10H12N5O13P3_C10H12N5O13P3 + UDP-N-acetylmuramate_C20H28N3O19P2 + L-alanine-D-glutamate-meso-2,6-diaminoheptanedioate-D-alanine_C18H30N5O9 -> Phosphate_HO4P + ADP C10H12N5O10P2_C10H12N5O10P2 + H+_H + UDP-N-acetylmuramoyl-L-alanyl-D-gamma-glutamyl-meso-2,6-diaminopimelate-D-alanine_C38H56N8O27P2  (4)
   Genes: SYNPCC7942_RS08860

22. UDP-N-acetylmuramoyl-L-alanyl-D-gamma-glutamyl-meso-2,6-diaminopimelate-D-alanine+H2OH2O=>D-Alanine+UDP-N-acetylmuramoyl-L-alanyl-D-gamma-glutamyl-meso-2,6-diaminopimelate (UM4PCP)
   H2O H2O_H2O + UDP-N-acetylmuramoyl-L-alanyl-D-gamma-glutamyl-meso-2,6-diaminopimelate-D-alanine_C38H56N8O27P2 -> UDP-N-acetylmuramoyl-L-alanyl-D-gamma-glutamyl-meso-2,6-diaminopimelate_C35H51N7O26P2 + D-Alanine_C3H7NO2  (4)
   Genes: SYNPCC7942_RS09960

23. H2OH2O+L-alanine-D-glutamate-meso-2,6-diaminoheptanedioate-D-alanine=>D-Alanine+L-alanine-D-glutamate-meso-2,6-diaminoheptanedioate (4PCP)
   H2O H2O_H2O + L-alanine-D-glutamate-meso-2,6-diaminoheptanedioate-D-alanine_C18H30N5O9 -> D-Alanine_C3H7NO2 + L-alanine-D-glutamate-meso-2,6-diaminoheptanedioate_C15H25N4O8  (4)
   Genes: SYNPCC7942_RS09960

24. N-Acetyl-D-glucosamine(anhydrous)N-Acetylmuramicacid+H2OH2O=>1,6-anhydrous-N-Acetylmuramate+N-Acetyl-D-glucosamine (AGMH)
   H2O H2O_H2O + N-Acetyl-D-glucosamine(anhydrous)N-Acetylmuramic acid_C19H29N2O12 -> N-Acetyl-D-glucosamine_C8H15NO6 + 1,6-anhydrous-N-Acetylmuramate_C11H16NO7  (4)
   Genes: SYNPCC7942_RS01800

25. N-Acetyl-D-glucosamine(anhydrous)N-Acetylmuramyl-tetrapeptide+H2OH2O=>N-Acetyl-D-glucosamine+1,6-anhydrous-N-Acetylmuramyl-tetrapeptide (AGM4PH)
   H2O H2O_H2O + N-Acetyl-D-glucosamine(anhydrous)N-Acetylmuramyl-tetrapeptide_C37H57N7O20 -> N-Acetyl-D-glucosamine_C8H15NO6 + 1,6-anhydrous-N-Acetylmuramyl-tetrapeptide_C29H44N6O15  (4)
   Genes: SYNPCC7942_RS01800

26. 1,6-anhydrous-N-Acetylmuramyl-tetrapeptide+H2OH2O=>D-Alanine+1,6-anhydrous-N-Acetylmuramyl-tripeptide (AM4PCP)
   H2O H2O_H2O + 1,6-anhydrous-N-Acetylmuramyl-tetrapeptide_C29H44N6O15 -> D-Alanine_C3H7NO2 + 1,6-anhydrous-N-Acetylmuramyl-tripeptide_C26H39N5O14  (4)
   Genes: SYNPCC7942_RS09960

27. 1,6-anhydrous-N-Acetylmuramyl-tetrapeptide+H2OH2O=>1,6-anhydrous-N-Acetylmuramate+L-alanine-D-glutamate-meso-2,6-diaminoheptanedioate-D-alanine (AM4PA)
   H2O H2O_H2O + 1,6-anhydrous-N-Acetylmuramyl-tetrapeptide_C29H44N6O15 -> L-alanine-D-glutamate-meso-2,6-diaminoheptanedioate-D-alanine_C18H30N5O9 + 1,6-anhydrous-N-Acetylmuramate_C11H16NO7  (4)
   Genes: SYNPCC7942_RS11990

28. D-Alanyl-D-alanine+H2OH2O=>D-Alanine (ALAALAD), EC 3.4.13.22
   H2O H2O_H2O + D-Alanyl-D-alanine_C6H12N2O3 -> 2 D-Alanine_C3H7NO2  (4)
   Genes: SYNPCC7942_RS02205